Cardiolipin Biosynthesis CL(8:0/11:0/12:0/i-22:0) (SMP0667342)

Organism: Rattus norvegicus
Category: Metabolite Pathway / Metabolic
Propagated by homology from SMP0226413

Summary:
Cardiolipin (CL) is an important component of the inner mitochondrial membrane where it constitutes about 20% of the total lipid composition. It is essential for the optimal function of numerous enzymes that are involved in mitochondrial energy metabolism (Wikipedia). Cardiolipin biosynthesis occurs mainly in the mitochondria, but there also exists an alternative synthesis route for CDP-diacylglycerol that takes place in the endoplasmic reticulum. This second route may supplement this pathway. All membrane-localized enzymes are coloured dark green in the image. First, dihydroxyacetone phosphate (or glycerone phosphate) from glycolysis is used by the cytosolic enzyme glycerol-3-phosphate dehydrogenase [NAD(+)] to synthesize sn-glycerol 3-phosphate. Second, the mitochondrial outer membrane enzyme glycerol-3-phosphate acyltransferase esterifies an acyl-group to the sn-1 position of sn-glycerol 3-phosphate to form 1-acyl-sn-glycerol 3-phosphate (lysophosphatidic acid or LPA). Third, the enzyme 1-acyl-sn-glycerol-3-phosphate acyltransferase converts LPA into phosphatidic acid (PA or 1,2-diacyl-sn-glycerol 3-phosphate) by esterifying an acyl-group to the sn-2 position of the glycerol backbone. PA is then transferred to the inner mitochondrial membrane to continue cardiolipin synthesis. Fourth, magnesium-dependent phosphatidate cytidylyltransferase catalyzes the conversion of PA into CDP-diacylglycerol. Fifth, CDP-diacylglycerol--glycerol-3-phosphate 3-phosphatidyltransferase synthesizes phosphatidylglycerophosphate (PGP). Sixth, phosphatidylglycerophosphatase and protein-tyrosine phosphatase dephosphorylates PGP to form phosphatidylglycerol (PG). Last, cardiolipin synthase catalyzes the synthesis of cardiolipin by transferring a phosphatidyl group from a second CDP-diacylglycerol to PG. It requires a divalent metal cation cofactor.

References:
PMID 15057822, PMID 22673903, PMID 15489334, PMID 15632090